Fatty acid elongation in Lactobacillus sp. wkB8
Subsystem of Lactobacillus sp. wkB8 (Tjmoutinho/Lactobacillus), a genome-scale metabolic model of Lactobacillus sp. wkB8. It holds 6 reactions and 1 gene.
The model file names no subsystems; reactions are grouped by the subsystem or pathway that their identifiers have in BiGG, VMH, KEGG or MetaCyc, so a group may be only a fragment of its pathway.

1. Hexanoyl-CoA:acetyl-CoA C-acyltransferase, EC 2.3.1.16
   Acetyl-CoA + Hexanoyl-CoA <=> CoA + 3-Oxooctanoyl-CoA  (cytosol)
   Genes: 1545702_._3_._peg_._570

2. Octanoyl-CoA:acetyl-CoA C-acyltransferase, EC 2.3.1.16
   Acetyl-CoA + Octanoyl-CoA <=> CoA + 3-Oxodecanoyl-CoA  (cytosol)
   Genes: 1545702_._3_._peg_._570

3. myristoyl-CoA:acetylCoA C-myristoyltransferase, EC 2.3.1.155, 2.3.1.16
   Acetyl-CoA + Myristoyl-CoA <=> CoA + 3-Oxopalmitoyl-CoA  (cytosol)
   Genes: 1545702_._3_._peg_._570

4. Decanoyl-CoA:acetyl-CoA C-acyltransferase, EC 2.3.1.16
   Acetyl-CoA + Decanoyl-CoA <=> CoA + 3-Oxododecanoyl-CoA  (cytosol)
   Genes: 1545702_._3_._peg_._570

5. butanoyl-CoA:acetyl-CoA C-butanoyltransferase, EC 2.3.1.16, 2.3.1.9
   Acetyl-CoA + Butyryl-CoA <=> CoA + 3-Oxohexanoyl-CoA  (cytosol)
   Genes: 1545702_._3_._peg_._570 or 1545702_._3_._peg_._570

6. Lauroyl-CoA:acetyl-CoA C-acyltransferase, EC 2.3.1.16
   Acetyl-CoA + Lauroyl-CoA <=> CoA + 3-Oxotetradecanoyl-CoA  (cytosol)
   Genes: 1545702_._3_._peg_._570